iCN718 strain model 470.1576: Pantothenate and CoA biosynthesis
Organism: Acinetobacter baumannii strain 470.1576
11 reactions and 10 genes.

1. Acetolactate synthase, EC 2.2.1.6
   H+ + 2 Pyruvate → (S)-2-Acetolactate + CO2  (cytosol)
   Genes: ABAYE2836 or (ABAYE3239 and ABAYE3240)

2. 3-methyl-2-oxobutanoate hydroxymethyltransferase, EC 2.1.2.11
   3-Methyl-2-oxobutanoate + H2O + 5,10-Methylenetetrahydrofolate → 2-Dehydropantoate + 5,6,7,8-Tetrahydrofolate  (cytosol)
   Genes: ABAYE3175

3. 2-dehydropantoate 2-reductase, EC 1.1.1.169
   2-Dehydropantoate + H+ + NADPH → NADP+ + (R)-Pantoate  (cytosol)
   Genes: ABAYE3238

4. Pantoate---beta-alanine ligase, EC 6.3.2.1
   Beta-Alanine + ATP C10H12N5O13P3 + (R)-Pantoate → AMP C10H12N5O7P + 2 H+ + (R)-Pantothenate + Diphosphate  (cytosol)
   Genes: ABAYE3174

5. Pantothenate kinase, EC 2.7.1.33
   ATP C10H12N5O13P3 + (R)-Pantothenate → D-4'-Phosphopantothenate + ADP C10H12N5O10P2 + H+  (cytosol)
   Genes: ABAYE3016

6. Phosphopantothenate-cysteine ligase, EC 6.3.2.5
   D-4'-Phosphopantothenate + CTP C9H12N3O14P3 + L-Cysteine → N-((R)-4-Phosphopantothenoyl)-L-cysteine + CMP C9H12N3O8P + H+ + Diphosphate  (cytosol)
   Genes: ABAYE0524

7. Phosphopantothenoylcysteine decarboxylase, EC 4.1.1.36
   N-((R)-4-Phosphopantothenoyl)-L-cysteine + H+ → CO2 + Pantetheine 4'-phosphate  (cytosol)
   Genes: ABAYE0524

8. Pantetheine-phosphate adenylyltransferase, EC 2.7.7.3
   ATP C10H12N5O13P3 + H+ + Pantetheine 4'-phosphate → Dephospho-CoA + Diphosphate  (cytosol)
   Genes: ABAYE2969

9. Dephospho-CoA kinase, EC 2.7.1.24
   ATP C10H12N5O13P3 + Dephospho-CoA → ADP C10H12N5O10P2 + CoA + H+  (cytosol)
   Genes: ABAYE3447

10. ATP:pantothenoyl-L-cysteine 4'-phosphotransferase, EC 2.7.1.33
   ATP C10H12N5O13P3 + N-Pantothenoylcysteine → N-((R)-4-Phosphopantothenoyl)-L-cysteine + ADP C10H12N5O10P2 + H+  (cytosol)
   Genes: ABAYE3016

11. ATP:pantetheine 4'-phosphotransferase, EC 2.7.1.33, 2.7.1.34
   ATP C10H12N5O13P3 + Pantetheine → ADP C10H12N5O10P2 + H+ + Pantetheine 4'-phosphate  (cytosol)
   Genes: ABAYE3016

Genes: ABAYE2836, ABAYE3239, ABAYE3240, ABAYE3175, ABAYE3238, ABAYE3174, ABAYE3016, ABAYE0524, ABAYE2969, ABAYE3447